# Degradation of aromatic compounds - Cyclonatronum proteinivorum
KEGG pathway cprv01220
Organism: Cyclonatronum proteinivorum (Prokaryotes > Bacteria > Balneolota > Cyclonatronum)
Projected from a reference pathway through KEGG orthologs, so not all of it need apply to this organism.
Class: Pathway map

[Reactions]
* 4-Hydroxy-2-oxopentanoate => Pyruvate + Acetaldehyde. Acetaldehyde + Pyruvate <=> 4-Hydroxy-2-oxopentanoate (R00750, EC 4.1.3.39). Catalysed by 4-hydroxy 2-oxovalerate aldolase: CYPRO_2437, CYPRO_2456.
* Acetaldehyde => Acetyl-CoA. Acetaldehyde + CoA + NAD+ <=> Acetyl-CoA + NADH + H+ (R00228, EC 1.2.1.10). Catalysed by acetaldehyde dehydrogenase / alcohol dehydrogenase: CYPRO_2004.
* 3-Carboxy-cis,cis-muconate => 2-Carboxy-2,5-dihydro-5-oxofuran-2-acetate. 2-Carboxy-2,5-dihydro-5-oxofuran-2-acetate <=> 3-Carboxy-cis,cis-muconate (R03307, EC 5.5.1.2). Catalysed by 3-carboxy-cis,cis-muconate cycloisomerase: CYPRO_2430.
* 1-Hydroxymethylnaphthalene => 1-Naphthaldehyde. 1-Hydroxymethylnaphthalene + NAD+ <=> 1-Naphthaldehyde + NADH + H+ (R06917, EC 1.1.1.1). Catalysed by acetaldehyde dehydrogenase / alcohol dehydrogenase: CYPRO_2004.
* (2-Naphthyl)methanol => 2-Naphthaldehyde. (2-Naphthyl)methanol + NAD+ <=> 2-Naphthaldehyde + NADH + H+ (R06927, EC 1.1.1.1). Catalysed by acetaldehyde dehydrogenase / alcohol dehydrogenase: CYPRO_2004.
